L-valine degradation I in an organism or community that the file does not name
Subsystem of bin_155 (David-Lee86/min-com-choc), a genome-scale metabolic model of an organism or community that the file does not name. It holds 8 reactions and 14 genes.

1. L-3-Amino-isobutanoate:2-oxoglutarate aminotransferase (2.6.1.22-RXN)
   2-oxoglutarate + (S)-3-amino-2-methylpropanoate <-> L-glutamate + (S)-methylmalonate-semialdehyde  (cytosol)
   Genes: (bin_155_contig383_3878_4087_-) or (bin_155_contig19_1123_1302_+) or (bin_155_contig19_740_880_+) or (bin_155_contig383_2895_3287_-) or (bin_155_contig19_1866_2036_+) or (bin_155_contig383_3304_3861_-)

2. RXN-11213
   (S)-methylmalonate-semialdehyde + coenzyme A + NAD+ + H2O -> propanoyl-CoA + hydrogencarbonate + NADH + H+  (cytosol)

3. L-Valine:2-oxoglutarate aminotransferase (BRANCHED-CHAINAMINOTRANSFERVAL-RXN)
   L-valine + 2-oxoglutarate <-> L-glutamate + 3-methyl-2-oxobutanoate  (cytosol)
   Genes: (bin_155_contig999_15713_15925_+) or (bin_155_contig999_17295_17894_+) or (bin_155_contig999_15399_15611_+) or (bin_155_contig999_17924_18061_+) or (bin_155_contig999_13902_14951_+)

4. 3-Methyl-2-oxobutanoate:NAD+ oxidoreductase (1.2.1.25-RXN)
   3-methyl-2-oxobutanoate + coenzyme A + NAD+ -> isobutanoyl-CoA + CO2 + NADH  (cytosol)

5. isobutyryl-CoA dehydrogenase (MEPROPCOA-FAD-RXN)
   isobutanoyl-CoA + an oxidized electron-transfer flavoprotein + H+ -> methylacrylyl-CoA + a reduced electron-transfer flavoprotein  (cytosol)

6. methylacrylyl-CoA hydratase (METHYLACYLYLCOA-HYDROXY-RXN)
   methylacrylyl-CoA + H2O -> (S)-3-hydroxy-isobutanoyl-CoA  (cytosol)

7. 3-hydroxy-2-methylpropanoyl-CoA hydrolase (3-HYDROXYISOBUTYRYL-COA-HYDROLASE-RXN)
   (S)-3-hydroxy-isobutanoyl-CoA + H2O -> (S)-3-hydroxy-isobutanoate + H+ + coenzyme A  (cytosol)
   Genes: (bin_155_contig790_5270_5539_-) or (bin_155_contig790_4837_5073_-) or (bin_155_contig790_5546_5869_-)

8. 3-HYDROXYISOBUTYRATE-DEHYDROGENASE-RXN
   (S)-3-hydroxy-isobutanoate + NAD+ -> H+ + NADH + (S)-methylmalonate-semialdehyde  (cytosol)